Histidine metabolism in Saccharomyces cerevisiae S288C
Subsystem of The Consensus Genome-Scale Metabolic Model of Yeast (cumbof/muODE), a genome-scale metabolic model of Saccharomyces cerevisiae S288C. It holds 13 reactions and 10 genes.

- ATP + PRPP => 5-phosphoribosyl-ATP + diphosphate in the cytoplasm. ATP phosphoribosyltransferase (EC 2.4.2.17), encoded by HIS1 [YER055C]. KEGG R01071; MetaNetX MNXR96132.
- 5-phosphoribosyl-ATP + H2O => 1-(5-phosphoribosyl)-5'-AMP + diphosphate + H+ in the cytoplasm. phosphoribosyl-ATP pyrophosphatase (EC 1.1.1.23, 3.5.4.19, 3.6.1.31), encoded by HIS4 [YCL030C]. KEGG R04035; MetaNetX MNXR103155.
- 1-(5-phosphoribosyl)-5'-AMP + H2O => 1-(5-phospho-D-ribosyl)-5-[(5-phospho-D-ribosylamino)methylideneamino]imidazole-4-carboxamide in the cytoplasm. phosphoribosyl-AMP cyclohydrolase (EC 1.1.1.23, 3.5.4.19, 3.6.1.31), encoded by HIS4 [YCL030C]. PMID 7049842. KEGG R04037; MetaNetX MNXR103154.
- 1-(5-phospho-D-ribosyl)-5-[(5-phospho-D-ribosylamino)methylideneamino]imidazole-4-carboxamide => 5-[(5-phospho-1-deoxy-D-ribulos-1-ylamino)methylideneamino]-1-(5-phospho-D-ribosyl)imidazole-4-carboxamide in the cytoplasm. 1-(5-phosphoribosyl)-5-[(5-phosphoribosylamino)methylideneamino)imidazole-4-carboxamide isomerase (EC 5.3.1.16), encoded by HIS6 [YIL020C]. KEGG R04640; MetaNetX MNXR103169.
- 5-[(5-phospho-1-deoxy-D-ribulos-1-ylamino)methylideneamino]-1-(5-phospho-D-ribosyl)imidazole-4-carboxamide + L-glutamine => AICAR + D-erythro-1-(imidazol-4-yl)glycerol 3-phosphate + H+ + L-glutamate in the cytoplasm. Imidazole-glycerol-3-phosphate synthase (EC 2.4.2.-, 4.1.3.-), encoded by HIS7 [YBR248C]. KEGG R04558; MetaNetX MNXR100811.
- D-erythro-1-(imidazol-4-yl)glycerol 3-phosphate => 3-(imidazol-4-yl)-2-oxopropyl dihydrogen phosphate + H2O in the cytoplasm. imidazoleglycerol-phosphate dehydratase (EC 4.2.1.19), encoded by HIS3 [YOR202W]. KEGG R03457; MetaNetX MNXR100813.
- 3-(imidazol-4-yl)-2-oxopropyl dihydrogen phosphate + L-glutamate => 2-oxoglutarate + L-histidinol phosphate in the cytoplasm. histidinol-phosphate transaminase (EC 2.6.1.9), encoded by HIS5 [YIL116W]. KEGG R03243; MetaNetX MNXR95852.
- H2O + L-histidinol phosphate => L-histidinol + phosphate in the cytoplasm. histidinol-phosphatase (EC 3.1.3.15), encoded by HIS2 [YFR025C]. KEGG R03013; MetaNetX MNXR100642.
- H2O + L-histidinol + 2 NAD => 3 H+ + L-histidine + 2 NADH in the cytoplasm. histidinol dehydrogenase (EC 1.1.1.23, 3.5.4.19, 3.6.1.31), encoded by HIS4 [YCL030C]. KEGG R01158; MetaNetX MNXR100587.
- L-histidine + S-adenosyl-L-methionine => H+ + N(pros)-methyl-L-histidine + S-adenosyl-L-homocysteine in the cytoplasm. hnRNP arginine N-methyltransferase (EC 2.1.1.-), encoded by HMT1 [YBR034C]. PMID 8647869. KEGG R01159; MetaNetX MNXR141861. MetaNetX ID curated (PR #220)
- S-adenosyl-L-methionine + carnosine <=> H+ + S-adenosyl-L-homocysteine + anserine in the cytoplasm. S-adenosyl-L-methionine:carnosine N-methyltransferase (EC 2.1.1.22), encoded by YNL092W. KEGG R02144; MetaNetX MNXR107333. added after new annotation (PR #142)
- H2O + raffinose => D-fructose + melibiose in the extracellular. raffinose invertase, no gene assigned. PMID 4967422. KEGG R02410; MetaNetX MNXR103420. model.S(612,2007) curated (PR #222)
- H2O + NAD + Imidazole-4-acetaldehyde <=> 2 H+ + NADH + Imidazole-4-acetate in the cytoplasm. Imidazole acetaldehyde:NAD+ oxidoreductase (EC 1.2.1.3), encoded by HFD1 [YMR110C]. KEGG R04065; MetaNetX MNXR95745. added after new annotation (PR #142) | model.S(601,3660) curated (PR #222)

Genes: HIS6, HIS1, HIS4, HIS2, HIS5, HMT1, HIS7, HIS3, HFD1, YNL092W